One subsystem of Model Exported from COBRA Toolbox (emilpaulitz/PCM), a genome-scale metabolic model of an organism or community that the file does not name: 6 reactions and 6 genes.

reaction | equation | compartment | EC | gene rule | PMID
magnesium-protoporphyrin IX monomethyl ester (oxidative) cyclase | NADPH + O2, oxygen + H+, proton + 13(1)-Hydroxy-magnesium-protoporphyrin IX 13-monomethyl ester -> 2 H2O, water + NADP+ + 13(1)-Oxo-magnesium-protoporphyrin IX 13-monomethyl ester | chloroplast | 1.14.13.81 | ATws_4_3G52080 | -
uroporphyrinogen III decarboxylase d0 | 4 H+, proton + Uroporphyrinogen_III -> Coproporphyrinogen_III + 4 CO2, carbon dioxide | chloroplast | 4.1.1.37 | ATws_4_2G39060 | -
coproporphyrinogen III oxidase d0 | O2, oxygen + 2 H+, proton + Coproporphyrinogen_III -> 2 H2O, water + Protoporphyrinogen_IX + 2 CO2, carbon dioxide | chloroplast | 1.3.3.3 | ATws_4_1G12430 | -
protoporphyrinogen-IX:oxygen oxidoreductase | 3 O2, oxygen + Protoporphyrinogen_IX -> 3 Hydrogen peroxide + Protoporphyrin | chloroplast | 1.3.3.4 | ATws_4_4G12190 | -
coproporphyrinogen III oxidase d0 | O2, oxygen + 2 H+, proton + Coproporphyrinogen_III -> 2 H2O, water + Protoporphyrinogen_IX + 2 CO2, carbon dioxide | chloroplast | 1.3.3.3 | ATws_4_4G13810 | -
uroporphyrinogen III decarboxylase d0 | 4 H+, proton + Uroporphyrinogen_III -> Coproporphyrinogen_III + 4 CO2, carbon dioxide | chloroplast | 4.1.1.37 | ATws_4_3G23990 | -

Genes: ATws_4_1G12430, ATws_4_4G13810, ATws_4_3G52080, ATws_4_4G12190, ATws_4_2G39060, ATws_4_3G23990

Subsystem: MetaCyc:3,8-divinyl-chlorophyllide a biosynthesis I (aerobic, light-dependent)